One subsystem of AGORA2 Morganella morganii SC01, a genome-scale metabolic model of Morganella morganii SC01, version 2.01: 19 reactions and 25 genes.
Reactions are grouped by the subsystem they have in other AGORA2 strains.

1. arabinose-5-phosphate isomerase, EC 5.3.1.13
   D-ribulose 5-phosphate(2-) <=> D-Arabinose 5-phosphate  (cytoplasm)
   Genes: C790_RS08810

2. altronate hydrolase, EC 4.2.1.7
   D-Altronate => 2-Dehydro-3-deoxy-D-gluconate + H2O  (cytoplasm)
   Genes: WP_004241894.1

3. 2-dehydro-3-deoxygluconokinase, EC 2.7.1.178, 2.7.1.45
   2-Dehydro-3-deoxy-D-gluconate + ATP => 2-Dehydro-3-deoxy-D-gluconate 6-phosphate + ADP + H+  (cytoplasm)
   Genes: C790_RS12685 or WP_004904639.1

4. L-arabinose isomerase, EC 5.3.1.4
   L-arabinose <=> L-Ribulose  (cytoplasm)
   Genes: WP_004238381.1 or C790_RS02680

5. ATP:D-glucuronate 1-phosphotransferase
   ATP + D-glucuronate <=> 1-Phospho-alpha-D-glucuronate + ADP  (cytoplasm)
   Genes: C790_RS03860

6. D ribose aldose ketose isomerase
   D-ribose <=> D-ribulose  (cytoplasm)
   Genes: C790_RS02505

7. L-Galactono-1,4-lactone:oxygen 3-oxidoreductase
   L-Galactono-1,4-lactone + O2 <=> L-ascorbate + Hydrogen peroxide + H+  (cytoplasm)
   Genes: WP_004241584.1

8. D-Galactono-1,4-lactone hydroxyacylhydrolase
   gamma-D-Galactonolactone + H2O <=> D-Galactonate + H+  (cytoplasm)
   Genes: WP_004239475.1

9. ATP:D-galacturonate 1-phosphotransferase
   ATP + D-Galacturonate <=> ADP + D-Galacturonate 1-phosphate  (cytoplasm)
   Genes: WP_004235746.1

10. glucuronate isomerase (D-glucuronate), EC 5.3.1.12
   D-glucuronate <=> D-Fructuronate  (cytoplasm)
   Genes: WP_004904638.1 or C790_RS12680

11. Mannonate oxidoreductase, EC 1.1.1.57
   D-Mannonate + NAD+ <=> D-Fructuronate + H+ + NADH  (cytoplasm)
   Genes: C790_RS12675 or WP_004904636.1

12. glucuronate isomerase (D-galacturonate), EC 5.3.1.12
   D-Galacturonate <=> D-Tagaturonate  (cytoplasm)
   Genes: WP_004904638.1 or C790_RS12680

13. D-mannonate hydrolyase, EC 4.2.1.8
   D-Mannonate => 2-Dehydro-3-deoxy-D-gluconate + H2O  (cytoplasm)
   Genes: C790_RS12670 or WP_004237929.1

14. ATP:D-ribulose-5-phosphate 1-phosphotransferase, EC 2.7.1.19
   ATP + D-ribulose 5-phosphate(2-) <=> ADP + H+ + D-Ribulose 1,5-bisphosphate  (cytoplasm)
   Genes: WP_004240728.1 or C790_RS17920

15. L-ribulose-5-phosphate 3-epimerase
   L-Ribulose 5-phosphate <=> L-Xylulose 5-phosphate  (cytoplasm)
   Genes: 1239989.3.1454_38.peg

16. UDP galactose:undecaprenyl-phosphate galactose phosphotransferase
   Undecaprenyl phosphate + UDP-D-galactose(2-) <=> alpha-D-Galactosyl-diphosphoundecaprenol + UMP  (cytoplasm)
   Genes: C790_RS10705

17. UDP-glucose 4,6-hydro-lyase (UDP-4-dehydro-6-deoxy-D-glucose-forming)
   UDPglucose <=> H2O + UDP-4-dehydro-6-deoxy-D-glucose  (cytoplasm)
   Genes: WP_004237929.1 or C790_RS12670

18. UDPglucoseNAD+ oxidoreductase, EC 1.1.1.22
   H2O + 2 NAD+ + UDPglucose <=> 3 H+ + 2 NADH + UDP-D-glucuronate  (cytoplasm)
   Genes: WP_004239168.1 or C790_RS02315

19. xylose isomerase, EC 5.3.1.5
   aldehydo-D-xylose <=> D-xylulose  (cytoplasm)
   Genes: C790_RS14965 or WP_004241529.1

Genes: C790_RS08810, WP_004241894.1, WP_004238381.1, C790_RS02680, C790_RS12685, WP_004904639.1, C790_RS03860, C790_RS02505, WP_004241584.1, WP_004239475.1, WP_004235746.1, WP_004904638.1, C790_RS12680, C790_RS12675, WP_004904636.1, C790_RS12670, WP_004237929.1, WP_004240728.1, C790_RS17920, 1239989.3.1454_38.peg, C790_RS10705, WP_004239168.1, C790_RS02315, C790_RS14965, WP_004241529.1

Subsystem: Pentose and glucuronate interconversions